# Bacterial chemotaxis - Micavibrio aeruginosavorus EPB
KEGG pathway man02030
Organism: Micavibrio aeruginosavorus EPB (Prokaryotes > Bacteria > Bdellovibrionota > Micavibrio)
The steps and any description are KEGG's general ones. This genome's genes are matched to them by orthology.
Only part of this genome's gene assignments is listed here.
Class: Cellular Processes > Cell motility

## Interactions and regulation (reference wiring, genes placed by orthology)
  A11S_1955 [cheZ] inhibits A11S_2106 [cheY] by dephosphorylation.
  A11S_2106 [cheY] acts indirectly on the complex of A11S_676 [fliN] + A11S_1636 [fliM] + A11S_678 [fliG].
  The complex of A11S_676 [fliN] + A11S_1636 [fliM] + A11S_678 [fliG] acts indirectly on the complex of A11S_675 [motA]/A11S_939 [motA] + A11S_1632 [motB]/A11S_938 [motB].
  A11S_676 [fliN] inhibits A11S_2106 [cheY] by dephosphorylation.

## Genes
  A11S_678: flagellar motor switch protein FliG [K02410]
  A11S_1636: flagellar motor switch protein FliM [K02416]
  A11S_676: flagellar motor switch protein FliN [K02417]
  A11S_675: Flagellar motor rotation protein MotA [K02556]
  A11S_939: Flagellar motor rotation protein MotA [K02556]
  A11S_1632: Flagellar motor rotation protein MotB [K02557]
  A11S_938: Flagellar motor rotation protein MotB [K02557]
  A11S_1951: Chemotaxis response regulator protein-glutamate methylesterase CheB [K03412; EC 3.1.1.61, 3.5.1.44]
  A11S_2106: Two-component response regulator [K03413]
  A11S_1955: chemotaxis protein CheZ [K03414]
